A KEGG organism pathway
Organism: Salmonella enterica subsp. enterica serovar Typhi CT18 (Prokaryotes > Bacteria > Enterobacteria > Salmonella)
Derived from the reference map by orthology, which does not show that the pathway is active here.

Reaction sequence 1:
1) Pyruvate => (S)-2-Acetolactate. (S)-2-Acetolactate + CO2 <=> 2 Pyruvate (R00226, EC 2.2.1.6). Catalysed by acetolactate synthase I/II/III large subunit: ilvI (STY0135), ilvG (STY3656), ilvB (STY3986); acetolactate synthase I/III small subunit: ilvH (STY0136), ilvN (STY3987); acetolactate synthase II small subunit: ilvM (STY3655).
2) (S)-2-Acetolactate <=> 3-Hydroxy-3-methyl-2-oxobutanoic acid (R05071, EC 1.1.1.86). Catalysed by ketol-acid reductoisomerase: ilvC (STY3648).
3) 3-Hydroxy-3-methyl-2-oxobutanoic acid => (R)-2,3-Dihydroxy-3-methylbutanoate. (R)-2,3-Dihydroxy-3-methylbutanoate + NADP+ <=> 3-Hydroxy-3-methyl-2-oxobutanoic acid + NADPH + H+ (R04440, EC 1.1.1.86). Catalysed by ketol-acid reductoisomerase: ilvC.
* Alternative to steps 2-3: (S)-2-Acetolactate => (R)-2,3-Dihydroxy-3-methylbutanoate. (R)-2,3-Dihydroxy-3-methylbutanoate + NADP+ <=> (S)-2-Acetolactate + NADPH + H+ (R04439, EC 1.1.1.86). Catalysed by ketol-acid reductoisomerase: ilvC.
4) (R)-2,3-Dihydroxy-3-methylbutanoate => 3-Methyl-2-oxobutanoic acid. (R)-2,3-Dihydroxy-3-methylbutanoate <=> 3-Methyl-2-oxobutanoic acid + H2O (R04441, EC 4.2.1.9). Catalysed by dihydroxy-acid dehydratase: ilvD (STY3653).
5) 3-Methyl-2-oxobutanoic acid <=> L-Valine. L-Valine + 2-Oxoglutarate <=> 3-Methyl-2-oxobutanoic acid + L-Glutamate (R01214, EC 2.6.1.42). Catalysed by branched-chain amino acid aminotransferase: ilvE (STY3654).
6) New starting compound: 2-Oxobutanoate => (S)-2-Aceto-2-hydroxybutanoate. Pyruvate + 2-Oxobutanoate <=> (S)-2-Aceto-2-hydroxybutanoate + CO2 (R08648, EC 2.2.1.6). Catalysed by acetolactate synthase I/II/III large subunit: ilvI, ilvG, ilvB; acetolactate synthase I/III small subunit: ilvH, ilvN; acetolactate synthase II small subunit: ilvM.
7) (S)-2-Aceto-2-hydroxybutanoate <=> (R)-3-Hydroxy-3-methyl-2-oxopentanoate (R05069, EC 1.1.1.86). Catalysed by ketol-acid reductoisomerase: ilvC.
8) (R)-3-Hydroxy-3-methyl-2-oxopentanoate => (R)-2,3-Dihydroxy-3-methylpentanoate. (R)-2,3-Dihydroxy-3-methylpentanoate + NADP+ <=> (R)-3-Hydroxy-3-methyl-2-oxopentanoate + NADPH + H+ (R05068, EC 1.1.1.86). Catalysed by ketol-acid reductoisomerase: ilvC.
9) (R)-2,3-Dihydroxy-3-methylpentanoate => (S)-3-Methyl-2-oxopentanoic acid. (R)-2,3-Dihydroxy-3-methylpentanoate <=> (S)-3-Methyl-2-oxopentanoic acid + H2O (R05070, EC 4.2.1.9). Catalysed by dihydroxy-acid dehydratase: ilvD.
10) (S)-3-Methyl-2-oxopentanoic acid <=> L-Isoleucine. L-Isoleucine + 2-Oxoglutarate <=> (S)-3-Methyl-2-oxopentanoic acid + L-Glutamate (R02199, EC 2.6.1.42). Catalysed by branched-chain amino acid aminotransferase: ilvE.

Reaction sequence 2:
1) Oxaloacetate + Acetyl-CoA => Citrate. Citrate + CoA <=> Acetyl-CoA + H2O + Oxaloacetate (R00351, EC 2.3.3.1, 2.3.3.5). Catalysed by citrate synthase: gltA (STY0773); 2-methylcitrate synthase: prpC (STY0401).
2) Citrate => Isocitrate. Citrate <=> cis-Aconitate + H2O (R01325, EC 4.2.1.3). Catalysed by aconitate hydratase: acnA (STY1339); aconitate hydratase 2 / 2-methylisocitrate dehydratase: acnB (STY0181). Then: Isocitrate <=> cis-Aconitate + H2O (R01900, EC 4.2.1.3). Catalysed by aconitate hydratase: acnA; aconitate hydratase 2 / 2-methylisocitrate dehydratase: acnB. Alternatively: Citrate <=> Isocitrate (R01324, EC 4.2.1.3). Catalysed by aconitate hydratase: acnA; aconitate hydratase 2 / 2-methylisocitrate dehydratase: acnB.
3) Isocitrate => 2-Oxoglutarate. Isocitrate + NADP+ <=> Oxalosuccinate + NADPH + H+ (R01899, EC 1.1.1.42). Catalysed by isocitrate dehydrogenase: icdA (STY1278). Then: Oxalosuccinate <=> 2-Oxoglutarate + CO2 (R00268, EC 1.1.1.42). Catalysed by isocitrate dehydrogenase: icdA. Alternatively: Isocitrate + NADP+ <=> 2-Oxoglutarate + CO2 + NADPH + H+ (R00267, EC 1.1.1.42). Catalysed by isocitrate dehydrogenase: icdA.

Reaction sequence 3:
1) L-Glutamate => N-Acetyl-L-glutamate. Acetyl-CoA + L-Glutamate <=> CoA + N-Acetyl-L-glutamate (R00259, EC 2.3.1.1). Catalysed by amino-acid N-acetyltransferase: argA (STY3130).
2) N-Acetyl-L-glutamate => N-Acetyl-L-glutamate 5-phosphate. ATP + N-Acetyl-L-glutamate <=> ADP + N-Acetyl-L-glutamate 5-phosphate (R02649, EC 2.7.2.8). Catalysed by acetylglutamate kinase: argB (STY3751).
3) N-Acetyl-L-glutamate 5-phosphate => N-Acetyl-L-glutamate 5-semialdehyde. N-Acetyl-L-glutamate 5-semialdehyde + Orthophosphate + NADP+ <=> N-Acetyl-L-glutamate 5-phosphate + NADPH + H+ (R03443, EC 1.2.1.38). Catalysed by N-acetyl-gamma-glutamyl-phosphate reductase: argC (STY3752).
4) N-Acetyl-L-glutamate 5-semialdehyde => N-Acetylornithine. N-Acetylornithine + 2-Oxoglutarate <=> N-Acetyl-L-glutamate 5-semialdehyde + L-Glutamate (R02283, EC 2.6.1.11). Catalysed by acetylornithine/N-succinyldiaminopimelate aminotransferase: argD (STY4328).
5) N-Acetylornithine => L-Ornithine. N-Acetylornithine + H2O <=> Acetate + L-Ornithine (R00669, EC 3.5.1.16). Catalysed by acetylornithine deacetylase: argE (STY3753).

Reaction sequence 4:
1) 3-Methyl-2-oxobutanoic acid + Acetyl-CoA => alpha-Isopropylmalate. alpha-Isopropylmalate + CoA <=> Acetyl-CoA + 3-Methyl-2-oxobutanoic acid + H2O (R01213, EC 2.3.3.13). Catalysed by 2-isopropylmalate synthase: leuA (STY0132).
2) alpha-Isopropylmalate => (2R,3S)-3-Isopropylmalate. alpha-Isopropylmalate <=> 2-Isopropylmaleate + H2O (R03968, EC 4.2.1.33). Catalysed by 3-isopropylmalate/(R)-2-methylmalate dehydratase large subunit: leuC (STY0130); 3-isopropylmalate/(R)-2-methylmalate dehydratase small subunit: leuD (STY0129). Then: (2R,3S)-3-Isopropylmalate <=> 2-Isopropylmaleate + H2O (R04001, EC 4.2.1.33). Catalysed by 3-isopropylmalate/(R)-2-methylmalate dehydratase large subunit: leuC; 3-isopropylmalate/(R)-2-methylmalate dehydratase small subunit: leuD.
3) (2R,3S)-3-Isopropylmalate => 4-Methyl-2-oxopentanoate. (2R,3S)-3-Isopropylmalate + NAD+ <=> (2S)-2-Isopropyl-3-oxosuccinate + NADH + H+ (R04426, EC 1.1.1.85). Catalysed by 3-isopropylmalate dehydrogenase: leuB (STY0131). Then: 4-Methyl-2-oxopentanoate + CO2 <=> (2S)-2-Isopropyl-3-oxosuccinate (R01652). Non-enzymatic.

Reaction sequence 5:
1) Pyruvate + Thiamin diphosphate => 2-(alpha-Hydroxyethyl)thiamine diphosphate. Pyruvate + Thiamin diphosphate <=> 2-(alpha-Hydroxyethyl)thiamine diphosphate + CO2 (R00014, EC 1.2.4.1, 2.2.1.6). Catalysed by pyruvate dehydrogenase E1 component: aceE (STY0175); acetolactate synthase I/II/III large subunit: ilvI, ilvG, ilvB; acetolactate synthase I/III small subunit: ilvH, ilvN; acetolactate synthase II small subunit: ilvM.
2) 2-(alpha-Hydroxyethyl)thiamine diphosphate + Enzyme N6-(lipoyl)lysine <=> [Dihydrolipoyllysine-residue acetyltransferase] S-acetyldihydrolipoyllysine + Thiamin diphosphate (R03270, EC 1.2.4.1). Catalysed by pyruvate dehydrogenase E1 component: aceE.
3) [Dihydrolipoyllysine-residue acetyltransferase] S-acetyldihydrolipoyllysine => Acetyl-CoA + Enzyme N6-(dihydrolipoyl)lysine. Acetyl-CoA + Enzyme N6-(dihydrolipoyl)lysine <=> CoA + [Dihydrolipoyllysine-residue acetyltransferase] S-acetyldihydrolipoyllysine (R02569, EC 2.3.1.12). Catalysed by pyruvate dehydrogenase E2 component (dihydrolipoyllysine-residue acetyltransferase): aceF (STY0176).
* Alternative to steps 1-3: Pyruvate => Acetyl-CoA. Pyruvate + CoA + NAD+ <=> Acetyl-CoA + CO2 + NADH + H+ (R00209, EC 1.2.1.104). Catalysed by pyruvate dehydrogenase E1 component: aceE; dihydrolipoyl dehydrogenase: lpdA (STY0177); pyruvate dehydrogenase E2 component (dihydrolipoyllysine-residue acetyltransferase): aceF. Alternatively: 2 Reduced ferredoxin + Acetyl-CoA + CO2 + 2 H+ <=> 2 Oxidized ferredoxin + Pyruvate + CoA (R01196, EC 1.2.7.1). Catalysed by pyruvate-ferredoxin/flavodoxin oxidoreductase: STY1419. Alternatively: Pyruvate + CoA + Oxidized flavodoxin <=> Acetyl-CoA + CO2 + Reduced flavodoxin (R10866, EC 1.2.8.1). Catalysed by pyruvate-ferredoxin/flavodoxin oxidoreductase: STY1419.
4) Enzyme N6-(dihydrolipoyl)lysine => Enzyme N6-(lipoyl)lysine. Enzyme N6-(dihydrolipoyl)lysine + NAD+ <=> Enzyme N6-(lipoyl)lysine + NADH + H+ (R07618, EC 1.8.1.4). Catalysed by dihydrolipoyl dehydrogenase: lpdA.

Reaction sequence 6 (genes listed for only part of it):
1) Pyruvate => (R)-2-Methylmalate. Reaction R07399. No gene is listed for this step.
2) (R)-2-Methylmalate => 2-Methylmaleate. (R)-2-Methylmalate <=> 2-Methylmaleate + H2O (R03896, EC 4.2.1.35). Catalysed by 3-isopropylmalate/(R)-2-methylmalate dehydratase large subunit: leuC; 3-isopropylmalate/(R)-2-methylmalate dehydratase small subunit: leuD.
3) 2-Methylmaleate => D-erythro-3-Methylmalate. 2-Methylmaleate + H2O <=> D-erythro-3-Methylmalate (R03898, EC 4.2.1.35). Catalysed by 3-isopropylmalate/(R)-2-methylmalate dehydratase large subunit: leuC; 3-isopropylmalate/(R)-2-methylmalate dehydratase small subunit: leuD.
4) D-erythro-3-Methylmalate => 2-Oxobutanoate. 2-Oxobutanoate + CO2 + NADH + H+ <=> D-erythro-3-Methylmalate + NAD+ (R00994, EC 1.1.1.85). Catalysed by 3-isopropylmalate dehydrogenase: leuB.

Further reactions:
* L-Aspartate => 4-Phospho-L-aspartate. ATP + L-Aspartate <=> ADP + 4-Phospho-L-aspartate (R00480, EC 2.7.2.4). Catalysed by aspartate kinase: lysC (STY4416).
* 4-Phospho-L-aspartate => L-Aspartate 4-semialdehyde. L-Aspartate 4-semialdehyde + Orthophosphate + NADP+ <=> 4-Phospho-L-aspartate + NADPH + H+ (R02291, EC 1.2.1.11). Catalysed by aspartate-semialdehyde dehydrogenase: asd (STY4271).
* 2-Oxoglutarate <=> L-Glutamate. L-Alanine + 2-Oxoglutarate <=> Pyruvate + L-Glutamate (R00258, EC 2.6.1.2). Catalysed by alanine-synthesizing transaminase: STY2561.
* Links 2-Oxoglutarate + L-Phenylalanine and L-Glutamate + Phenylpyruvate. L-Phenylalanine + 2-Oxoglutarate <=> Phenylpyruvate + L-Glutamate (R00694, EC 2.6.1.1). Catalysed by aspartate aminotransferase: aspC (STY1000).
* Links 2-Oxoglutarate + L-Tyrosine and L-Glutamate + 3-(4-Hydroxyphenyl)pyruvate. L-Tyrosine + 2-Oxoglutarate <=> 3-(4-Hydroxyphenyl)pyruvate + L-Glutamate (R00734, EC 2.6.1.1). Catalysed by aspartate aminotransferase: aspC.
* 2-Oxoglutarate => Succinyl-CoA. 2-Oxoglutarate + CoA + NAD+ <=> Succinyl-CoA + CO2 + NADH + H+ (R08549, EC 1.2.1.105). Catalysed by 2-oxoglutarate dehydrogenase E1 component: sucA (STY0779); dihydrolipoyl dehydrogenase: lpdA; 2-oxoglutarate dehydrogenase E2 component (dihydrolipoamide succinyltransferase): sucB (STY0780).
* 2-Oxoadipate => Glutaryl-CoA. 2-Oxoadipate + CoA + NAD+ <=> Glutaryl-CoA + CO2 + NADH + H+ (R01933, EC 1.2.1.-). Catalysed by dihydrolipoyl dehydrogenase: lpdA; 2-oxoglutarate dehydrogenase E2 component (dihydrolipoamide succinyltransferase): sucB.
* 3-Methyl-2-oxobutanoic acid => 2-Methylpropanoyl-CoA. 3-Methyl-2-oxobutanoic acid + CoA + NAD+ <=> 2-Methylpropanoyl-CoA + CO2 + NADH + H+ (R01210, EC 1.2.1.25). Catalysed by dihydrolipoyl dehydrogenase: lpdA.
* 2-Oxobutanoate <=> (S)-2-Aminobutanoate. (S)-2-Aminobutanoate + 2-Oxoglutarate <=> 2-Oxobutanoate + L-Glutamate (R10991, EC 2.6.1.42). Catalysed by branched-chain amino acid aminotransferase: ilvE.
* (S)-3-Methyl-2-oxopentanoic acid => (S)-2-Methylbutanoyl-CoA. (S)-3-Methyl-2-oxopentanoic acid + CoA + NAD+ <=> (S)-2-Methylbutanoyl-CoA + CO2 + NADH + H+ (R03171, EC 1.2.1.25). Catalysed by dihydrolipoyl dehydrogenase: lpdA.
* Oxaloacetate <=> L-Aspartate. L-Aspartate + 2-Oxoglutarate <=> Oxaloacetate + L-Glutamate (R00355, EC 2.6.1.1). Catalysed by aspartate aminotransferase: aspC.
* alpha-Isopropylmalate => (2R,3S)-3-Isopropylmalate. (2R,3S)-3-Isopropylmalate <=> alpha-Isopropylmalate (R10170, EC 4.2.1.33). Catalysed by 3-isopropylmalate/(R)-2-methylmalate dehydratase large subunit: leuC; 3-isopropylmalate/(R)-2-methylmalate dehydratase small subunit: leuD.
* (2R,3S)-3-Isopropylmalate => 4-Methyl-2-oxopentanoate. (2R,3S)-3-Isopropylmalate + NAD+ <=> 4-Methyl-2-oxopentanoate + CO2 + NADH + H+ (R10052, EC 1.1.1.85). Catalysed by 3-isopropylmalate dehydrogenase: leuB.
* 4-Methyl-2-oxopentanoate <=> L-Leucine. L-Leucine + 2-Oxoglutarate <=> 4-Methyl-2-oxopentanoate + L-Glutamate (R01090, EC 2.6.1.42). Catalysed by branched-chain amino acid aminotransferase: ilvE.
* 4-Methyl-2-oxopentanoate => 3-Methylbutanoyl-CoA. 4-Methyl-2-oxopentanoate + CoA + NAD+ <=> 3-Methylbutanoyl-CoA + CO2 + NADH + H+ (R01651, EC 1.2.1.25). Catalysed by dihydrolipoyl dehydrogenase: lpdA.
* 2-(2'-Methylthio)ethylmalic acid <=> 3-(2'-Methylthio)ethylmalic acid (R08620, EC 4.2.1.170). Catalysed by 3-isopropylmalate/(R)-2-methylmalate dehydratase large subunit: leuC.
* Links 2-Oxo-5-methylthiopentanoic acid and Homomethionine. 2-Oxo-5-methylthiopentanoic acid + L-Amino acid <=> Homomethionine + 2-Oxo acid (R08622, EC 2.6.1.-). Catalysed by branched-chain amino acid aminotransferase: ilvE.
* 2-(3'-Methylthio)propylmalic acid <=> 3-(3'-Methylthio)propylmalic acid (R08624, EC 4.2.1.170). Catalysed by 3-isopropylmalate/(R)-2-methylmalate dehydratase large subunit: leuC.
* Links 2-Oxo-6-methylthiohexanoic acid and Dihomomethionine. 2-Oxo-6-methylthiohexanoic acid + L-Amino acid <=> Dihomomethionine + 2-Oxo acid (R08626, EC 2.6.1.-). Catalysed by branched-chain amino acid aminotransferase: ilvE.
* 2-(4'-Methylthio)butylmalic acid <=> 3-(4'-Methylthio)butylmalic acid (R08628, EC 4.2.1.170). Catalysed by 3-isopropylmalate/(R)-2-methylmalate dehydratase large subunit: leuC.
* 2-(5'-Methylthio)pentylmalic acid <=> 3-(5'-Methylthio)pentylmalic acid (R08634, EC 4.2.1.170). Catalysed by 3-isopropylmalate/(R)-2-methylmalate dehydratase large subunit: leuC.
* 2-(6'-Methylthio)hexylmalic acid <=> 3-(6'-Methylthio)hexylmalic acid (R08641, EC 4.2.1.170). Catalysed by 3-isopropylmalate/(R)-2-methylmalate dehydratase large subunit: leuC.
* 2-(7'-Methylthio)heptylmalic acid <=> 3-(7'-Methylthio)heptylmalic acid (R08645, EC 4.2.1.170). Catalysed by 3-isopropylmalate/(R)-2-methylmalate dehydratase large subunit: leuC.

The pathway described above: 2-Oxocarboxylic acid metabolism - Salmonella enterica subsp. enterica serovar Typhi CT18
KEGG pathway sty01210
Class: Pathway map

Modules complete in this genome:
* Valine/isoleucine biosynthesis, pyruvate => valine / 2-oxobutanoate => isoleucine (M00019)
* Ornithine biosynthesis, glutamate => ornithine (M00028)
* Citrate cycle, first carbon oxidation, oxaloacetate => 2-oxoglutarate (M00010)
* Citrate cycle, second carbon oxidation, 2-oxoglutarate => oxaloacetate (M00011)
* Leucine biosynthesis, 2-oxoisovalerate => 2-oxoisocaproate (M00432)
* Pyruvate oxidation, pyruvate => acetyl-CoA (M00307)
